# Biotin metabolism - Alteromonas sp. Mac1
KEGG pathway ale00780
Organism: Alteromonas sp. Mac1 (Prokaryotes > Bacteria > other Gammaproteobacteria > Alteromonas)
Derived from the reference map by orthology, which does not show that the pathway is active here.
Class: Metabolism > Metabolism of cofactors and vitamins

Biotin (vitamin H or vitamin B7) is the essential cofactor of biotin-dependent carboxylases, such as pyruvate carboxylase and acetyl-CoA carboxylase. Mammals cannot synthesize biotin, while in bacteria, fungi, and plants it is synthesized from pimelate thioester through different pathways. In E. coli and many organisms, pimelate thioester is derived from malonyl-ACP. The pathway starts with the methylation to malonyl-ACP methyl ester, followed by the fatty acid chain elongation cycle to form pimeloyl-ACP methyl ester, which is then demethylated to form pimeloyl-ACP. Pimeloyl-ACP is converted to biotin through the final four steps in the biotin bicyclic ring assembly, which are conserved among biotin-producing organisms. In B. subtilis, biotin is derived from pimeloyl-ACP formed by oxidative cleavage of long-chain acyl-ACPs. Some bacteria synthesize biotin from pimeloyl-CoA derived from pimelate. Biotin is covalently attached to biotin-dependent carboxylase by biotin protein ligase, also known as holocarboxylase synthase in mammals, to form an active holocarboxylase. After degradation of the biotinylated carboxylase into biocytin, it is further degraded by biotinidase to release free biotin, which is recycled in holocarboxylase synthesis. Biotin is catabolized by beta-oxidation of the valeric acid side chain or oxidation of sulfur in the heterocyclic ring.

Biotin biosynthesis, pimeloyl-ACP/CoA => biotin (module M00123, complete in this genome):
1. Pimeloyl-[acyl-carrier protein] => 8-Amino-7-oxononanoate. Pimeloyl-[acyl-carrier protein] + L-Alanine <=> 8-Amino-7-oxononanoate + Acyl-carrier protein + CO2 (R10124, EC 2.3.1.47). Catalysed by 8-amino-7-oxononanoate synthase: AV939_08520.
2. New starting compound: Pimeloyl-CoA => 8-Amino-7-oxononanoate. Pimeloyl-CoA + L-Alanine <=> 8-Amino-7-oxononanoate + CoA + CO2 (R03210, EC 2.3.1.47). Catalysed by 8-amino-7-oxononanoate synthase: AV939_08520.
3. 8-Amino-7-oxononanoate => 7,8-Diaminononanoate. S-Adenosyl-L-methionine + 8-Amino-7-oxononanoate <=> S-Adenosyl-4-methylthio-2-oxobutanoate + 7,8-Diaminononanoate (R03231, EC 2.6.1.62). Catalysed by adenosylmethionine---8-amino-7-oxononanoate aminotransferase: AV939_08530.
4. 7,8-Diaminononanoate => Dethiobiotin. ATP + 7,8-Diaminononanoate + CO2 <=> ADP + Orthophosphate + Dethiobiotin (R03182, EC 6.3.3.3). Catalysed by dethiobiotin synthetase: AV939_08510.
5. Dethiobiotin => Biotin. Dethiobiotin + Sulfur donor + 2 S-Adenosyl-L-methionine + 2 e- + 2 H+ <=> Biotin + 2 L-Methionine + 2 5'-Deoxyadenosine (R01078, EC 2.8.1.6). Catalysed by biotin synthase: AV939_08525.

Pimeloyl-ACP biosynthesis, BioC-BioH pathway, malonyl-ACP => pimeloyl-ACP (module M00572, partly present):
1. Malonyl-[acyl-carrier protein] => Malonyl-[acp] methyl ester. S-Adenosyl-L-methionine + Malonyl-[acyl-carrier protein] <=> S-Adenosyl-L-homocysteine + Malonyl-[acp] methyl ester (R09543, EC 2.1.1.197). Catalysed by malonyl-CoA O-methyltransferase: AV939_08515.
2. Malonyl-[acp] methyl ester => 3-Ketoglutaryl-[acp] methyl ester. Malonyl-[acp] methyl ester + Malonyl-[acyl-carrier protein] <=> 3-Ketoglutaryl-[acp] methyl ester + CO2 + Acyl-carrier protein (R10115, EC 2.3.1.179, 2.3.1.41). Catalysed by 3-oxoacyl-[acyl-carrier-protein] synthase I: AV939_12440; 3-oxoacyl-[acyl-carrier-protein] synthase II: AV939_07000.
3. 3-Ketoglutaryl-[acp] methyl ester => 3-Hydroxyglutaryl-[acp] methyl ester. 3-Ketoglutaryl-[acp] methyl ester + NADPH + H+ <=> 3-Hydroxyglutaryl-[acp] methyl ester + NADP+ (R10116, EC 1.1.1.100). Catalysed by 3-oxoacyl-[acyl-carrier protein] reductase: AV939_06860, fabG (AV939_07010), AV939_10065, AV939_14090, AV939_16550.
4. 3-Hydroxyglutaryl-[acp] methyl ester => Enoylglutaryl-[acp] methyl ester. 3-Hydroxyglutaryl-[acp] methyl ester <=> Enoylglutaryl-[acp] methyl ester + H2O (R10117, EC 4.2.1.59). Catalysed by 3-hydroxyacyl-[acyl-carrier-protein] dehydratase: AV939_05090.
5. Enoylglutaryl-[acp] methyl ester => Glutaryl-[acp] methyl ester. Reaction R10118. No gene is listed for this step.
6. Glutaryl-[acp] methyl ester => 3-Ketopimeloyl-[acp] methyl ester. Glutaryl-[acp] methyl ester + Malonyl-[acyl-carrier protein] <=> 3-Ketopimeloyl-[acp] methyl ester + CO2 + Acyl-carrier protein (R10119, EC 2.3.1.179, 2.3.1.41). Catalysed by 3-oxoacyl-[acyl-carrier-protein] synthase I: AV939_12440; 3-oxoacyl-[acyl-carrier-protein] synthase II: AV939_07000.
7. 3-Ketopimeloyl-[acp] methyl ester => 3-Hydroxypimeloyl-[acp] methyl ester. 3-Ketopimeloyl-[acp] methyl ester + NADPH + H+ <=> 3-Hydroxypimeloyl-[acp] methyl ester + NADP+ (R10120, EC 1.1.1.100). Catalysed by 3-oxoacyl-[acyl-carrier protein] reductase: AV939_06860, fabG, AV939_10065, AV939_14090, AV939_16550.
8. 3-Hydroxypimeloyl-[acp] methyl ester => Enoylpimeloyl-[acp] methyl ester. 3-Hydroxypimeloyl-[acp] methyl ester <=> Enoylpimeloyl-[acp] methyl ester + H2O (R10121, EC 4.2.1.59). Catalysed by 3-hydroxyacyl-[acyl-carrier-protein] dehydratase: AV939_05090.
9. Enoylpimeloyl-[acp] methyl ester => Pimeloyl-[acyl-carrier protein] methyl ester. Reaction R10122. No gene is listed for this step.
10. Pimeloyl-[acyl-carrier protein] methyl ester => Pimeloyl-[acyl-carrier protein]. Pimeloyl-[acyl-carrier protein] methyl ester + H2O <=> Pimeloyl-[acyl-carrier protein] + Methanol (R09725, EC 3.1.1.85). Catalysed by pimeloyl-[acyl-carrier protein] methyl ester esterase: AV939_19470.

Further reactions:
8-Amino-7-(carboxyamino)nonanoate => Dethiobiotin. 8-Amino-7-(carboxyamino)nonanoate + ATP <=> Dethiobiotin + ADP + Orthophosphate (R12934, EC 6.3.3.3). Catalysed by dethiobiotin synthetase: AV939_08510.
Biotin => Biotinyl-5'-AMP. ATP + Biotin <=> Diphosphate + Biotinyl-5'-AMP (R01074, EC 6.3.4.15). Catalysed by BirA family transcriptional regulator, biotin operon repressor / biotin---[acetyl-CoA-carboxylase] ligase: AV939_17380.
Biotinyl-5'-AMP => Holo-[carboxylase]. Biotinyl-5'-AMP + Apo-[carboxylase] <=> AMP + Holo-[carboxylase] (R05145, EC 6.3.4.15). Catalysed by BirA family transcriptional regulator, biotin operon repressor / biotin---[acetyl-CoA-carboxylase] ligase: AV939_17380.

Modules complete in this genome:
Biotin biosynthesis, pimeloyl-ACP/CoA => biotin (M00123)
